Path2Models BMID000000142487: genome-scale metabolic model of Escherichia coli (strain ATCC 55124 / KO11)
Generated automatically from KEGG and MetaCyc with the SuBliMinaL Toolbox for the Path2Models project (PMID 24180668). The file also holds 2179 placeholder transport steps without genes, one for each metabolite, which are not listed.

The model has 2333 reactions, 4294 metabolites and 2094 genes. Metabolites by compartment: intracellular 2131, extracellular 2130, biomass 33.
The model assigns no subsystems; reactions are grouped by the KEGG pathway of their KEGG reaction, so a group may be only a fragment of its pathway. Arrows are two-way because the pipeline did not curate directions.

Subsystems (reactions, genes):
- Reactions with no subsystem: 899, 721
- Purine metabolism: 111, 154
- Pyrimidine metabolism: 93, 98
- Arginine and proline metabolism: 61, 92
- Glycolysis / Gluconeogenesis: 48, 136
- Pyruvate metabolism: 46, 115
- Amino sugar and nucleotide sugar metabolism: 45, 74
- Fatty acid biosynthesis: 44, 15
- Porphyrin and chlorophyll metabolism: 43, 44
- Glyoxylate and dicarboxylate metabolism: 39, 84
- Cysteine and methionine metabolism: 39, 47
- Glycine, serine and threonine metabolism: 38, 69
- Starch and sucrose metabolism: 36, 51
- Galactose metabolism: 35, 50
- Fatty acid degradation: 35, 53
- Phenylalanine, tyrosine and tryptophan biosynthesis: 34, 45
- Fructose and mannose metabolism: 33, 59
- Alanine, aspartate and glutamate metabolism: 33, 64
- Glycerophospholipid metabolism: 33, 49
- Phenylalanine metabolism: 33, 62
- Ubiquinone and other terpenoid-quinone biosynthesis: 32, 35
- Carbon fixation pathways in prokaryotes: 30, 106
- Methane metabolism: 29, 98
- Pentose phosphate pathway: 29, 62
- Folate biosynthesis: 29, 32
- Pentose and glucuronate interconversions: 27, 42
- Citrate cycle (TCA cycle): 26, 69
- Butanoate metabolism: 26, 75
- Fatty acid elongation: 25, 13
- One carbon pool by folate: 25, 23
- Nicotinate and nicotinamide metabolism: 25, 32
- Tyrosine metabolism: 24, 51
- Valine, leucine and isoleucine biosynthesis: 24, 31
- Vitamin B6 metabolism: 24, 19
- Pantothenate and CoA biosynthesis: 23, 47
- Aminoacyl-tRNA biosynthesis: 23, 51
- Glutathione metabolism: 22, 33
- Nitrogen metabolism: 22, 49
- Propanoate metabolism: 21, 63
- Carbon fixation in photosynthetic organisms: 20, 43
- Lipopolysaccharide biosynthesis: 20, 26
- Valine, leucine and isoleucine degradation: 19, 18
- Biotin metabolism: 19, 20
- Sulfur metabolism: 17, 25
- Terpenoid backbone biosynthesis: 16, 21
- Lysine biosynthesis: 16, 27
- Peptidoglycan biosynthesis: 15, 23
- Ascorbate and aldarate metabolism: 14, 29
- Selenocompound metabolism: 14, 25
- Thiamine metabolism: 14, 16
- Benzoate degradation: 13, 30
- Riboflavin metabolism: 13, 20
- Cyanoamino acid metabolism: 12, 12
- Glycerolipid metabolism: 12, 23
- alpha-Linolenic acid metabolism: 12, 10
- Biosynthesis of unsaturated fatty acids: 11, 11
- Lysine degradation: 11, 14
- beta-Alanine metabolism: 11, 19
- Histidine metabolism: 10, 15
- Tryptophan metabolism: 9, 36
- Aminobenzoate degradation: 8, 13
- Chlorocyclohexane and chlorobenzene degradation: 8, 6
- Taurine and hypotaurine metabolism: 8, 15
- Inositol phosphate metabolism: 7, 7
- D-Glutamine and D-glutamate metabolism: 7, 21
- Dioxin degradation: 7, 18
- Tropane, piperidine and pyridine alkaloid biosynthesis: 7, 8
- Xylene degradation: 6, 18
- Phosphonate and phosphinate metabolism: 6, 9
- Streptomycin biosynthesis: 6, 9
- Lipoic acid metabolism: 6, 4
- Steroid degradation: 6, 2
- C5-Branched dibasic acid metabolism: 5, 17
- Toluene degradation: 5, 8
- Geraniol degradation: 4, 4
- Styrene degradation: 4, 3
- Ether lipid metabolism: 4, 1
- Arachidonic acid metabolism: 4, 4
- Chloroalkane and chloroalkene degradation: 4, 25
- Nitrotoluene degradation: 4, 7
- Phenylpropanoid biosynthesis: 4, 2
- Biosynthesis of siderophore group nonribosomal peptides: 3, 8
- Glucosinolate biosynthesis: 3, 4
- Isoquinoline alkaloid biosynthesis: 3, 3
- Butirosin and neomycin biosynthesis: 3, 7
- Polyketide sugar unit biosynthesis: 3, 5
- Sphingolipid metabolism: 3, 2
- Retinol metabolism: 3, 3
- Penicillin and cephalosporin biosynthesis: 2, 3
- Novobiocin biosynthesis: 2, 3
- Caprolactam degradation: 2, 5
- Fluorobenzoate degradation: 2, 2
- D-Alanine metabolism: 2, 10
- Naphthalene degradation: 2, 23
- Ethylbenzene degradation: 2, 3
- Limonene and pinene degradation: 2, 3
- Synthesis and degradation of ketone bodies: 1, 1
- Benzoxazinoid biosynthesis: 1, 3
- Biosynthesis of vancomycin group antibiotics: 1, 2
- Tetracycline biosynthesis: 1, 4
- Aflatoxin biosynthesis: 1, 4
- Biosynthesis of type II polyketide products: 1, 4
- Linoleic acid metabolism: 1, 1
- Zeatin biosynthesis: 1, 1
- Glycosaminoglycan degradation: 1, 1
- Biosynthesis of ansamycins: 1, 2
- Atrazine degradation: 1, 1
- Polycyclic aromatic hydrocarbon degradation: 1, 0

Biomass reaction BIOMASS_REACTION: glycine + L-tyrosine zwitterion + L-aspartate(1-) + L-lysinium(1+) + L-threonine zwitterion + L-isoleucine zwitterion + L-leucine zwitterion + L-valine zwitterion + L-argininium(1+) + L-asparagine zwitterion + glutamate(1-) + L-glutamine zwitterion + L-proline + L-histidine zwitterion + L-alanine zwitterion + L-serine + L-cysteine zwitterion + L-methionine zwitterion + L-phenylalanine + L-tryptophan zwitterion + AMP + GMP(3-) + CMP + UMP(2-) + dAMP + dGMP(2-) + dCMP(2-) + dTMP + glycogen + ATP => ADP + phosphate + biomass